Alanine, aspartate and glutamate metabolism in an organism or community that the file does not name
Subsystem of Model Exported from COBRA Toolbox (emilpaulitz/PCM), a genome-scale metabolic model of an organism or community that the file does not name. It holds 24 reactions and 48 genes.

1. N6-(1,2-dicarboxyethyl)AMP AMP-lyase (fumarate-forming) (R01083), EC 4.3.2.2
   adenylo-succinate => Adenosine 5-monophosphate + Fumarate  (chloroplast)
   Genes: LOC115709549

2. 2-(Nomega-L-arginino)succinate arginine-lyase (fumarate-forming) (R01086), EC 4.3.2.1
   N-(L-Arginino)succinate <=> L-Arginine + 2 H+, proton + Fumarate  (chloroplast)
   Genes: lcl_NC_044374.1_prot_XP_030500894.1_664

3. L-glutamate:NAD+ oxidoreductase (transaminating) (R00093), EC 1.4.1.14
   NADH + alpha-Ketoglutarate, 2-Oxoglutarate + Glutamine + H+, proton => NAD+ + 2 Glutamate  (chloroplast)
   Genes: lcl_NC_044374.1_prot_XP_030500072.1_530 or lcl_NC_044374.1_prot_XP_030500073.1_531

4. L-alanine:2-oxoglutarate aminotransferase (R00258), EC 2.6.1.2
   alpha-Ketoglutarate, 2-Oxoglutarate + L-Alanine <=> Pyruvate + Glutamate  (chloroplast)
   Genes: lcl_NC_044373.1_prot_XP_030497031.1_489 or lcl_NC_044373.1_prot_XP_030497032.1_490

5. Asp aminotransferase (R00400), EC 2.6.1.12
   Oxaloacetate + L-Alanine <=> Pyruvate + Aspartate  (chloroplast)
   Genes: lcl_NC_044370.1_prot_XP_030480920.1_3492 or lcl_NC_044370.1_prot_XP_030483244.1_3798

6. L-Aspartate:2-oxoglutarate aminotransferase (R00355), EC 2.6.1.1
   alpha-Ketoglutarate, 2-Oxoglutarate + Aspartate <=> Glutamate + Oxaloacetate  (chloroplast)
   Genes: LOC115699837 or LOC115712503 or lcl_NC_044370.1_prot_XP_030483244.1_3798

7. 5-phosphoribosylamine:diphosphate phospho-alpha-D-ribosyltransferase (glutamate-amidating) (R01072), EC 2.4.2.14
   Diphosphate, Pyrophosphate + Glutamate + 5-phospho-beta-D-ribosylaminium <=> H2O, water + Glutamine + 5-Phosphoribosyl 1-pyrophosphate  (chloroplast)
   Genes: LOC115725389 or lcl_NC_044377.1_prot_XP_030510760.1_2292

8. L-glutamine amidohydrolase (R00256), EC 1.4.7.1, 2.6.1.85, 6.3.4.2, 6.3.5.5
   H2O, water + Glutamine => Ammonia + Glutamate  (chloroplast)
   Genes: LOC115699366 or LOC115714306 or LOC115715577 or lcl_NC_044374.1_prot_XP_030500072.1_530 or lcl_NC_044374.1_prot_XP_030500073.1_531 or lcl_NC_044379.1_prot_XP_030482585.1_780

9. L-glutamate:NAD+ oxidoreductase (deaminating) (R00243), EC 1.4.1.14, 1.4.1.2, 1.4.1.3
   H2O, water + NAD+ + Glutamate <=> NADH + Ammonia + alpha-Ketoglutarate, 2-Oxoglutarate + H+, proton  (chloroplast)
   Genes: lcl_NC_044374.1_prot_XP_030500072.1_530 or lcl_NC_044374.1_prot_XP_030500073.1_531
   Note: Imported from aragem model, gpr from Uniprot

10. L-glutamate:NADP+ oxidoreductase (transaminating) (R00114), EC 1.4.1.13
   NADPH + alpha-Ketoglutarate, 2-Oxoglutarate + Glutamine + H+, proton => NADP+ + 2 Glutamate  (chloroplast)
   Genes: lcl_NC_044374.1_prot_XP_030500072.1_530 or lcl_NC_044374.1_prot_XP_030500073.1_531

11. L-glutamine:D-fructose-6-phosphate isomerase (deaminating); (R00768), EC 2.6.1.16
   Glutamine + D-Fructose 6-phosphate <=> Glutamate + H+, proton + D-Glucosamine 6-phosphate  (chloroplast)
   Genes: Potri.019G054500
   Note: Evidence and GPR from Uniprot or BRENDA

12. 4-aminobutanoate:2-oxoglutarate aminotransferase (R01648), EC 2.6.1.19
   alpha-Ketoglutarate, 2-Oxoglutarate + H+, proton + 4-Aminobutanoate <=> Glutamate + Succinate semialdehyde  (chloroplast)
   Genes: Potri.016G018500 or Potri.006G020900
   Note: Evidence and GPR from Uniprot or BRENDA

13. L-glutamate 1-carboxy-lyase (4-aminobutanoate-forming) (R00261), EC 4.1.1.15
   Glutamate + H+, proton => CO2, carbon dioxide + 4-Aminobutanoate  (chloroplast)
   Genes: Potri.T059300 or Potri.010G100500 or Potri.T059200 or Potri.008G141100 or Potri.004G075300 or Potri.004G075200 or Potri.012G039000
   Note: Evidence and GPR from Uniprot or BRENDA

14. carbon-dioxide:ammonia ligase (ADP-forming,carbamate-phosphorylating) (R00149), EC 6.3.4.16
   H2O, water + 2 Adenosine 5-triphosphate + CO2, carbon dioxide + Ammonia => 2 Adenosine 5-diphosphate + Orthophosphate + 3 H+, proton + Carbamoyl phosphate  (chloroplast)
   Genes: lcl_NC_044378.1_prot_XP_030479874.1_7
   Note: Imported from aragem model, gpr from Uniprot

15. aspartate racemase (R00491), EC 5.1.1.13
   Aspartate + H+, proton => D-Aspartate  (chloroplast)
   Genes: Potri.003G061800
   Note: Evidence and GPR from Uniprot or BRENDA

16. carbamoyl-phosphate:L-aspartate carbamoyltransferase (R01397), EC 2.1.3.2
   Aspartate + Carbamoyl phosphate => Orthophosphate + H+, proton + N-Carbamoyl-L-aspartate  (chloroplast)
   Genes: LOC115714382 or lcl_NC_044373.1_prot_XP_030498926.1_1817

17. succinate-semialdehyde:NAD+ oxidoreductase (R00713), EC 1.2.1.16, 1.2.1.24
   H2O, water + NAD+ + Succinate semialdehyde => NADH + H+, proton + Succinate  (chloroplast)
   Genes: Potri.016G102000 or Potri.010G174000 or Potri.008G081900
   Note: Evidence and GPR from Uniprot or BRENDA

18. L-Aspartic acid:oxygen oxidoreductase (deaminating) (R00357), EC 1.4.3.16
   H2O, water + O2, oxygen + Aspartate => Ammonia + Hydrogen peroxide + Oxaloacetate  (chloroplast)
   Genes: LOC115701052

19. (S)-1-pyrroline-5-carboxylate:NAD+ oxidoreductase (R00707), EC 1.2.1.88
   2 H2O, water + NAD+ + (S)-1-pyrroline-5-carboxylate => NADH + Glutamate + H+, proton  (chloroplast)
   Genes: lcl_NC_044373.1_prot_XP_030497829.1_1449

20. L-aspartate:L-glutamine amido-ligase (AMP-forming) (R00578), EC 6.3.5.4
   H2O, water + Adenosine 5-triphosphate + Aspartate + Glutamine => Diphosphate, Pyrophosphate + Adenosine 5-monophosphate + Glutamate + H+, proton + L-Asparagine  (chloroplast)

21. L-asparagine amidohydrolase (R00485), EC 3.5.1.1, 3.5.1.38, 3.5.5.4
   H2O, water + L-Asparagine => Ammonia + Aspartate  (chloroplast)
   Genes: Potri.004G199600 or Potri.006G207700 or Potri.009G161001 or Potri.016G074200 or Potri.002G122900 or Potri.014G080600 or Potri.012G063400 or Potri.014G022900
   Note: Evidence and GPR from Uniprot or BRENDA

22. L-Citrulline:L-aspartate ligase (AMP-forming) (R01954), EC 6.3.4.5
   Adenosine 5-triphosphate + Aspartate + L-Citrulline => Diphosphate, Pyrophosphate + Adenosine 5-monophosphate + N-(L-Arginino)succinate  (chloroplast)
   Genes: LOC115699651 or lcl_NC_044372.1_prot_XP_030495480.1_843 or lcl_NC_044379.1_prot_XP_030483019.1_839

23. 2-oxoglutaramate amidohydrolase (R00269), EC 3.5.1.111, 3.5.1.3
   H2O, water + 2-Oxoglutaramate => Ammonia + alpha-Ketoglutarate, 2-Oxoglutarate + H+, proton  (chloroplast)
   Genes: LOC115706428 or lcl_NC_044370.1_prot_XP_030489941.1_1785
   Note: Imported from aragem model, gpr from Uniprot

24. 2-oxosuccinamate amidohydrolase (R00348), EC 3.5.1.3
   H2O, water + 2-Oxosuccinamate => Ammonia + Oxaloacetate + H+, proton  (chloroplast)
   Genes: LOC115706428 or lcl_NC_044370.1_prot_XP_030489941.1_1785
   Note: Imported from aragem model, gpr from Uniprot